Alanine, aspartate and glutamate metabolism in an organism or community that the file does not name
Subsystem of SRR9220304.asm1 (Gibbons-Lab/2021_microbiome_course_data), a genome-scale metabolic model of an organism or community that the file does not name. It holds 3 reactions and 2 genes.
The model file names no subsystems; reactions are grouped by the subsystem or pathway that their identifiers have in BiGG, VMH, KEGG or MetaCyc, so a group may be only a fragment of its pathway.

reaction | equation | compartment | EC | gene rule | PMID
3A2OA: 3-Aminopropanoate 2-oxoglutarate aminotransferase | 2-Oxoglutarate + Beta-Alanine <-> L-Glutamate + Malonate semialdehyde | cytosol | - | k141_74_27 | -
MSADC | H+ + Malonate semialdehyde <-> Acetaldehyde + CO2 | cytosol | - | - | -
ASP4DC: Aspartate 4-decarboxylase | L-Aspartate + H+ -> L-Alanine + CO2 | cytosol | 4.1.1.12 | k141_29_20 | -